MetaCyc:GDP-alpha-D-glucose biosynthesis in an organism or community that the file does not name
Subsystem of Model Exported from COBRA Toolbox (emilpaulitz/PCM), a genome-scale metabolic model of an organism or community that the file does not name. It holds 4 reactions and 1 gene.

1. Phosphoglucomutase (PGM_h), EC 5.4.2.2
   beta-D-glucose 6-phosphate + 0.0395819 prot_G01431 -> Glucose 1-phosphate  (chloroplast)
   Genes: ATBay_0_5G50540

2. Phosphoglucomutase (reversible) (PGM_h_REV), EC 5.4.2.2
   Glucose 1-phosphate + 0.116693 prot_G01431 -> beta-D-glucose 6-phosphate  (chloroplast)
   Genes: ATBay_0_5G50540

3. alpha-D-glucose 1,6-phosphomutase (R08639), EC 5.4.2.2
   2 H+, proton + Glucose 1-phosphate + 0.116693 prot_G01431 -> D-Glucose 6-phosphate  (chloroplast)
   Genes: ATBay_0_5G50540

4. alpha-D-glucose 1,6-phosphomutase (reversible) (R08639_REV), EC 5.4.2.2
   D-Glucose 6-phosphate + 0.0395819 prot_G01431 -> 2 H+, proton + Glucose 1-phosphate  (chloroplast)
   Genes: ATBay_0_5G50540